# Carbon metabolism - Nostoc sp. UHCC 0926
KEGG pathway nosq01200
Organism: Nostoc sp. UHCC 0926 (Prokaryotes > Bacteria > Cyanobacteriota > Nostoc)
Derived from the reference map by orthology, which does not show that the pathway is active here.
Only part of this genome's gene assignments is listed here.
Class: Pathway map

Glycolysis, core module involving three-carbon compounds (module M00002, complete in this genome):
Step 1: Glycerone phosphate <=> D-Glyceraldehyde 3-phosphate. D-Glyceraldehyde 3-phosphate <=> Glycerone phosphate (R01015, EC 5.3.1.1). Catalysed by triosephosphate isomerase (TIM): tpiA (PQG02_29825).
Step 2: D-Glyceraldehyde 3-phosphate <=> 3-Phospho-D-glyceroyl phosphate. D-Glyceraldehyde 3-phosphate + Orthophosphate + NAD+ <=> 3-Phospho-D-glyceroyl phosphate + NADH + H+ (R01061, EC 1.2.1.12). Catalysed by glyceraldehyde 3-phosphate dehydrogenase (phosphorylating): gap (PQG02_11205).
Step 3: 3-Phospho-D-glyceroyl phosphate <=> 3-Phospho-D-glycerate. Reaction R01512.
Step 4: 3-Phospho-D-glycerate <=> 2-Phospho-D-glycerate. 2-Phospho-D-glycerate <=> 3-Phospho-D-glycerate (R01518, EC 5.4.2.12). Catalysed by 2,3-bisphosphoglycerate-independent phosphoglycerate mutase: gpmI (PQG02_10430).
Step 5: 2-Phospho-D-glycerate <=> Phosphoenolpyruvate. 2-Phospho-D-glycerate <=> Phosphoenolpyruvate + H2O (R00658, EC 4.2.1.11). Catalysed by enolase 1/2/3: eno (PQG02_01985).
Step 6: Phosphoenolpyruvate => Pyruvate. ATP + Pyruvate <=> ADP + Phosphoenolpyruvate (R00200, EC 2.7.1.40). Catalysed by pyruvate kinase: pyk (PQG02_01270), pyk (PQG02_11210).

Glycine cleavage system (module M00621, complete in this genome):
Step 1: Glycine + Lipoylprotein <=> [Protein]-S8-aminomethyldihydrolipoyllysine + CO2 (R03425, EC 1.4.4.2). Catalysed by glycine cleavage system P protein (glycine dehydrogenase): gcvP (PQG02_21675).
Step 2: [Protein]-S8-aminomethyldihydrolipoyllysine + Tetrahydrofolate <=> Dihydrolipoylprotein + 5,10-Methylenetetrahydrofolate + Ammonia (R04125, EC 2.1.2.10). Catalysed by glycine cleavage system T protein (aminomethyltransferase): gcvT (PQG02_21685).
Step 3: Dihydrolipoylprotein => Lipoylprotein. Dihydrolipoylprotein + NAD+ <=> Lipoylprotein + NADH + H+ (R03815, EC 1.8.1.4). Catalysed by dihydrolipoyl dehydrogenase: lpdA (PQG02_08360).
Step 4: From the substrate of step 2: Glycine + Tetrahydrofolate => Ammonia + 5,10-Methylenetetrahydrofolate. Glycine + Tetrahydrofolate + NAD+ <=> 5,10-Methylenetetrahydrofolate + Ammonia + CO2 + NADH + H+ (R01221, EC 1.4.1.27). Catalysed by glycine cleavage system P protein (glycine dehydrogenase): gcvP; dihydrolipoyl dehydrogenase: lpdA; glycine cleavage system T protein (aminomethyltransferase): gcvT; glycine cleavage system H protein: gcvH (PQG02_21680).

Pyruvate oxidation, pyruvate => acetyl-CoA (module M00307, complete in this genome):
Step 1: Pyruvate + Thiamin diphosphate => 2-(alpha-Hydroxyethyl)thiamine diphosphate. Pyruvate + Thiamin diphosphate <=> 2-(alpha-Hydroxyethyl)thiamine diphosphate + CO2 (R00014, EC 1.2.4.1). Catalysed by pyruvate dehydrogenase E1 component subunit alpha: pdhA (PQG02_22430).
Step 2: 2-(alpha-Hydroxyethyl)thiamine diphosphate + Enzyme N6-(lipoyl)lysine <=> [Dihydrolipoyllysine-residue acetyltransferase] S-acetyldihydrolipoyllysine + Thiamin diphosphate (R03270, EC 1.2.4.1). Catalysed by pyruvate dehydrogenase E1 component subunit alpha: pdhA.
Step 3: [Dihydrolipoyllysine-residue acetyltransferase] S-acetyldihydrolipoyllysine => Acetyl-CoA + Enzyme N6-(dihydrolipoyl)lysine. Reaction R02569.
  Alternative to steps 1-3: Pyruvate => Acetyl-CoA. Pyruvate + CoA + NAD+ <=> Acetyl-CoA + CO2 + NADH + H+ (R00209, EC 1.2.1.104). Catalysed by pyruvate dehydrogenase E1 component subunit alpha: pdhA; dihydrolipoyl dehydrogenase: lpdA. Alternatively: 2 Reduced ferredoxin + Acetyl-CoA + CO2 + 2 H+ <=> 2 Oxidized ferredoxin + Pyruvate + CoA (R01196, EC 1.2.7.1). Catalysed by pyruvate-ferredoxin/flavodoxin oxidoreductase: nifJ (PQG02_24285). Alternatively: Pyruvate + CoA + Oxidized flavodoxin <=> Acetyl-CoA + CO2 + Reduced flavodoxin (R10866, EC 1.2.8.1). Catalysed by pyruvate-ferredoxin/flavodoxin oxidoreductase: nifJ.
Step 4: Enzyme N6-(dihydrolipoyl)lysine => Enzyme N6-(lipoyl)lysine. Enzyme N6-(dihydrolipoyl)lysine + NAD+ <=> Enzyme N6-(lipoyl)lysine + NADH + H+ (R07618, EC 1.8.1.4). Catalysed by dihydrolipoyl dehydrogenase: lpdA.

Cysteine biosynthesis, serine => cysteine (module M00021, complete in this genome):
Step 1: L-Serine => O-Acetyl-L-serine. L-Serine + Acetyl-CoA <=> O-Acetyl-L-serine + CoA (R00586, EC 2.3.1.30). Catalysed by serine O-acetyltransferase: cysE (PQG02_09305), cysE (PQG02_12900), cysE (PQG02_17820).
Step 2: O-Acetyl-L-serine + Hydrogen sulfide => L-Cysteine. O-Acetyl-L-serine + Hydrogen sulfide <=> L-Cysteine + Acetate (R00897, EC 2.5.1.47). Catalysed by cysteine synthase: cysK (PQG02_09780), cysK (PQG02_15065).

Reductive pentose phosphate cycle (Calvin cycle) (module M00165, partly present):
Step 1: CO2 + D-Ribulose 1,5-bisphosphate => 3-Phospho-D-glycerate. Reaction R00024.
Step 2: 3-Phospho-D-glycerate <=> 3-Phospho-D-glyceroyl phosphate. Reaction R01512.
Step 3: 3-Phospho-D-glyceroyl phosphate <=> D-Glyceraldehyde 3-phosphate. Reaction R01061 (gap), as in step 2 of module M00002.
Step 4: D-Glyceraldehyde 3-phosphate <=> Glycerone phosphate. Reaction R01015 (tpiA), as in step 1 of module M00002.
Step 5: D-Glyceraldehyde 3-phosphate + Glycerone phosphate <=> D-Fructose 1,6-bisphosphate. D-Fructose 1,6-bisphosphate <=> Glycerone phosphate + D-Glyceraldehyde 3-phosphate (R01068, EC 4.1.2.13). Catalysed by fructose-bisphosphate aldolase, class II: fba (PQG02_22395).
Step 6: D-Fructose 1,6-bisphosphate => D-Fructose 6-phosphate. D-Fructose 1,6-bisphosphate + H2O <=> D-Fructose 6-phosphate + Orthophosphate (R00762, EC 3.1.3.11). Catalysed by fructose-1,6-bisphosphatase I: fbp (PQG02_15825); fructose-1,6-bisphosphatase II / sedoheptulose-1,7-bisphosphatase: glpX (PQG02_22880).
Step 7: D-Fructose 6-phosphate + D-Glyceraldehyde 3-phosphate <=> D-Erythrose 4-phosphate + D-Xylulose 5-phosphate. Reaction R01067.
Step 8: D-Erythrose 4-phosphate + Glycerone phosphate => Sedoheptulose 1,7-bisphosphate. Sedoheptulose 1,7-bisphosphate <=> Glycerone phosphate + D-Erythrose 4-phosphate (R01829, EC 4.1.2.13). Catalysed by fructose-bisphosphate aldolase, class II: fba.
Step 9: From the product of step 7: D-Erythrose 4-phosphate + D-Fructose 6-phosphate <=> Sedoheptulose 7-phosphate + D-Glyceraldehyde 3-phosphate. Reaction R08575.
Step 10: From the product of step 8: Sedoheptulose 1,7-bisphosphate => Sedoheptulose 7-phosphate. Sedoheptulose 1,7-bisphosphate + H2O <=> Sedoheptulose 7-phosphate + Orthophosphate (R01845, EC 3.1.3.11, 3.1.3.37). Catalysed by fructose-1,6-bisphosphatase II / sedoheptulose-1,7-bisphosphatase: glpX.
Step 11: Sedoheptulose 7-phosphate + D-Glyceraldehyde 3-phosphate <=> D-Ribose 5-phosphate + D-Xylulose 5-phosphate. Reaction R01641.
Step 12: D-Ribose 5-phosphate <=> D-Ribulose 5-phosphate (R01056, EC 5.3.1.6). Catalysed by ribose 5-phosphate isomerase A: rpiA (PQG02_17295).
Step 13: From the product of step 11: D-Xylulose 5-phosphate <=> D-Ribulose 5-phosphate. D-Ribulose 5-phosphate <=> D-Xylulose 5-phosphate (R01529, EC 5.1.3.1). Catalysed by ribulose-phosphate 3-epimerase: rpe (PQG02_02235).
Step 14: D-Ribulose 5-phosphate => D-Ribulose 1,5-bisphosphate. Reaction R01523.

Pentose phosphate pathway (Pentose phosphate cycle) (module M00004, partly present):
Step 1: beta-D-Glucose 6-phosphate => D-Glucono-1,5-lactone 6-phosphate. beta-D-Glucose 6-phosphate + NADP+ <=> D-Glucono-1,5-lactone 6-phosphate + NADPH + H+ (R02736, EC 1.1.1.363, 1.1.1.49). Catalysed by glucose-6-phosphate 1-dehydrogenase: zwf (PQG02_15835), zwf (PQG02_33940). Alternatively: beta-D-Glucose 6-phosphate + NAD+ <=> D-Glucono-1,5-lactone 6-phosphate + NADH + H+ (R10907, EC 1.1.1.363). Catalysed by glucose-6-phosphate 1-dehydrogenase: zwf.
Step 2: D-Glucono-1,5-lactone 6-phosphate => 6-Phospho-D-gluconate. D-Glucono-1,5-lactone 6-phosphate + H2O <=> 6-Phospho-D-gluconate (R02035, EC 3.1.1.31). Catalysed by 6-phosphogluconolactonase: pgl (PQG02_24920).
Step 3: 6-Phospho-D-gluconate => D-Ribulose 5-phosphate. Reaction R01528 or R10221.
Step 4: D-Ribulose 5-phosphate <=> D-Xylulose 5-phosphate. Reaction R01529 (rpe), as in step 13 of module M00165.
Step 5: From the product of step 3: D-Ribulose 5-phosphate <=> D-Ribose 5-phosphate. Reaction R01056 (rpiA), as in step 12 of module M00165.
Step 6: D-Ribose 5-phosphate + D-Xylulose 5-phosphate <=> Sedoheptulose 7-phosphate + D-Glyceraldehyde 3-phosphate. Reaction R01641.
Step 7: Sedoheptulose 7-phosphate + D-Glyceraldehyde 3-phosphate <=> D-Erythrose 4-phosphate + D-Fructose 6-phosphate. Reaction R08575.
Step 8: D-Erythrose 4-phosphate + D-Xylulose 5-phosphate <=> D-Fructose 6-phosphate + D-Glyceraldehyde 3-phosphate. Reaction R01067.
Step 9: D-Fructose 6-phosphate <=> alpha-D-Glucose 6-phosphate. Reaction R13199.
Step 10: alpha-D-Glucose 6-phosphate => beta-D-Glucose 6-phosphate. Reaction R02739.

Further reactions:
  Acetyl-CoA => Malonyl-CoA. ATP + Acetyl-CoA + HCO3- <=> ADP + Orthophosphate + Malonyl-CoA (R00742, EC 6.4.1.2). Catalysed by acetyl-CoA carboxylase, biotin carboxylase subunit: accC (PQG02_03810); acetyl-CoA carboxylase carboxyl transferase subunit beta: accD (PQG02_30345); acetyl-CoA carboxylase biotin carboxyl carrier protein: accB (PQG02_09225).
  Phosphoenolpyruvate => Oxaloacetate. Orthophosphate + Oxaloacetate <=> H2O + Phosphoenolpyruvate + CO2 (R00345, EC 4.1.1.31). Catalysed by phosphoenolpyruvate carboxylase: ppc (PQG02_06600).
  Succinate <=> Succinyl-CoA. ATP + Succinate + CoA <=> ADP + Orthophosphate + Succinyl-CoA (R00405, EC 6.2.1.5). Catalysed by succinyl-CoA synthetase alpha subunit: PQG02_12945.
  Glyoxylate + L-Glutamate => 2-Oxoglutarate + Glycine. Glycine + 2-Oxoglutarate <=> Glyoxylate + L-Glutamate (R00372, EC 2.6.1.44). Catalysed by alanine-glyoxylate transaminase / serine-glyoxylate transaminase / serine-pyruvate transaminase: PQG02_07615.
  Glyoxylate => Glycine. L-Alanine + Glyoxylate <=> Pyruvate + Glycine (R00369, EC 2.6.1.44). Catalysed by alanine-glyoxylate transaminase / serine-glyoxylate transaminase / serine-pyruvate transaminase: PQG02_07615.
  L-Serine + Glyoxylate <=> Hydroxypyruvate + Glycine (R00588, EC 2.6.1.45). Catalysed by alanine-glyoxylate transaminase / serine-glyoxylate transaminase / serine-pyruvate transaminase: PQG02_07615.
  D-Glycerate => 3-Phospho-D-glycerate. ATP + D-Glycerate <=> ADP + 3-Phospho-D-glycerate (R01514, EC 2.7.1.31). Catalysed by D-glycerate 3-kinase: PQG02_20770.
  Acetate => Acetyl-CoA. ATP + Acetate + CoA <=> AMP + Diphosphate + Acetyl-CoA (R00235, EC 6.2.1.1). Catalysed by acetyl-CoA synthetase: acs (PQG02_12420).
  10-Formyltetrahydrofolate => 5,10-Methenyltetrahydrofolate. 5,10-Methenyltetrahydrofolate + H2O <=> 10-Formyltetrahydrofolate + H+ (R01655, EC 3.5.4.9). Catalysed by methylenetetrahydrofolate dehydrogenase (NADP+) / methenyltetrahydrofolate cyclohydrolase: folD (PQG02_23710).
  5,10-Methenyltetrahydrofolate => 5,10-Methylenetetrahydrofolate. 5,10-Methylenetetrahydrofolate + NADP+ <=> 5,10-Methenyltetrahydrofolate + NADPH (R01220, EC 1.5.1.5). Catalysed by methylenetetrahydrofolate dehydrogenase (NADP+) / methenyltetrahydrofolate cyclohydrolase: folD.
  3-Phospho-D-glycerate => 3-Phosphonooxypyruvate. 3-Phospho-D-glycerate + NAD+ <=> 3-Phosphonooxypyruvate + NADH + H+ (R01513, EC 1.1.1.95). Catalysed by D-3-phosphoglycerate dehydrogenase / 2-oxoglutarate reductase: serA (PQG02_12805).
  Citrate <=> Isocitrate (R01324, EC 4.2.1.3). Catalysed by aconitate hydratase 2 / 2-methylisocitrate dehydratase: acnB (PQG02_26600).
  (Z)-But-2-ene-1,2,3-tricarboxylate <=> (2S,3R)-3-Hydroxybutane-1,2,3-tricarboxylate. (2S,3R)-3-Hydroxybutane-1,2,3-tricarboxylate <=> (Z)-But-2-ene-1,2,3-tricarboxylate + H2O (R04425, EC 4.2.1.99). Catalysed by aconitate hydratase 2 / 2-methylisocitrate dehydratase: acnB.
  2-Oxoglutarate => Succinyl-CoA. 2-Oxoglutarate + CoA + NAD+ <=> Succinyl-CoA + CO2 + NADH + H+ (R08549, EC 1.2.1.105). Catalysed by dihydrolipoyl dehydrogenase: lpdA.
  L-Serine => Ammonia + Pyruvate. L-Serine <=> Pyruvate + Ammonia (R00220, EC 4.3.1.19). Catalysed by threonine dehydratase: ilvA (PQG02_06120).
  Formaldehyde => Formate. S-Formylglutathione + H2O <=> Formate + Glutathione (R00527, EC 3.1.2.12). Catalysed by S-formylglutathione hydrolase: fghA (PQG02_25270).

Modules complete in this genome:
  Cysteine biosynthesis, serine => cysteine (M00021)
  Citrate cycle, first carbon oxidation, oxaloacetate => 2-oxoglutarate (M00010)
  Glycolysis, core module involving three-carbon compounds (M00002)
  Pentose phosphate pathway, non-oxidative phase, fructose-6P => ribose-5P (M00007)
  Glycine cleavage system (M00621)
  Pyruvate oxidation, pyruvate => acetyl-CoA (M00307)
